Nitrosomonas_europaea_ATCC_19718_SEED_model (chaplenf/microBiome-v3.4): Nicotinate and nicotinamide metabolism
Organism: Nitrosomonas europaea ATCC 19718
10 reactions and 10 genes.
The model file names no subsystems; reactions are grouped by the subsystem or pathway that their identifiers have in BiGG, VMH, KEGG or MetaCyc, so a group may be only a fragment of its pathway.

reaction | equation | compartment | EC | gene rule | PMID
L-aspartate oxidase | O2 + L-Aspartate -> H2O2 + H+ + Iminoaspartate | cytosol | 1.4.3.16 | peg.1813 | -
quinolinate synthase | Glycerone-phosphate + Iminoaspartate -> 2 H2O + Phosphate + H+ + Quinolinate | cytosol | 2.5.1.72 | peg.66 | -
Nicotinate-nucleotide:pyrophosphate phosphoribosyltransferase | 2 H+ + PRPP + Quinolinate -> CO2 + PPi + Nicotinate ribonucleotide | cytosol | 2.4.2.19 | peg.2027 | -
Nicotinate D-ribonucleotide phosphohydrolase | H2O + Nicotinate ribonucleotide -> Phosphate + H+ + Nicotinate D-ribonucleoside | cytosol | 3.1.3.5 | peg.922 | -
ATP:nicotinamide-nucleotide adenylyltransferase | ATP + Nicotinate ribonucleotide <-> PPi + Deamido-NAD | cytosol | 2.7.7.1 | peg.345 | -
Deamido-NAD+:L-glutamine amido-ligase (AMP-forming) | H2O + ATP + L-Glutamine + Deamido-NAD -> NADH_C21H27N7O14P2 + PPi + AMP + L-Glutamate | cytosol | 6.3.5.1 | peg.1817 | -
ATP:NAD+ 2'-phosphotransferase | ATP + NADH_C21H27N7O14P2 -> NADP + ADP | cytosol | 2.7.1.23 | peg.1418 | -
ATP:nicotinamide-nucleotide adenylyltransferase | ATP + Nicotinamide ribonucleotide <-> NADH_C21H27N7O14P2 + PPi | cytosol | 2.7.7.1 | peg.345 | -
NADPH:NAD+ oxidoreductase (B-specific) | NADH_C21H27N7O14P2 + NADPH <-> NADH + NADP | cytosol | 1.6.1.1 | peg.832 and peg.833 and peg.834 | -
Deamino-NAD+:ammonia ligase (AMP-forming) | ATP + NH3 + Deamido-NAD -> NADH_C21H27N7O14P2 + PPi + AMP | cytosol | 6.3.1.5 | peg.1817 | -

Genes: peg.922, peg.1817, peg.345, peg.1418, peg.1813, peg.2027, peg.66, peg.832, peg.833, peg.834